Lactobacillus coryniformis subsp. coryniformis KCTC 3167 = DSM 20001 (Tjmoutinho/Lactobacillus): Chloroalkane and chloroalkene degradation
Organism: Loigolactobacillus coryniformis subsp. coryniformis KCTC 3167 = DSM 20001
3 reactions and 6 genes.
The model file names no subsystems; reactions are grouped by the subsystem or pathway that their identifiers have in BiGG, VMH, KEGG or MetaCyc, so a group may be only a fragment of its pathway.

- NAD + trans-3-Chloro-2-propene-1-ol <-> NADH + H+ + 3-Chloroallyl aldehyde in the cytosol. trans-3-Chloro-2-propene-1-ol:NAD+ oxidoreductase (EC 1.1.1.1), encoded by 913848_._7_._peg_._1963 or 913848_._7_._peg_._228 or 913848_._7_._peg_._2433 or 913848_._7_._peg_._2435 or 913848_._7_._peg_._959.
- NAD + cis-3-Chloro-2-propene-1-ol <-> NADH + H+ + cis-3-Chloroallyl aldehyde in the cytosol. cis-3-Chloro-2-propene-1-ol:NAD+ oxidoreductase (EC 1.1.1.1), encoded by 913848_._7_._peg_._1963 or 913848_._7_._peg_._228 or 913848_._7_._peg_._2433 or 913848_._7_._peg_._2435 or 913848_._7_._peg_._959.
- H2O + Dichloromethane <-> Formaldehyde + 2 H+ + 2 Cl- in the cytosol. dichloromethane chloride-lyase (adding H2O; chloride-hydrolysing; formaldehyde-forming) (EC 4.5.1.3), encoded by 913848_._7_._peg_._2042.